Biotin metabolism in Acinetobacter calcoaceticus (strain PHEA-2)
Subsystem of Path2Models BMID000000141987, a genome-scale metabolic model of Acinetobacter calcoaceticus (strain PHEA-2). It holds 18 reactions and 19 genes.
The model assigns no subsystems; reactions are grouped by the KEGG pathway of their KEGG reaction, so a group may be only a fragment of its pathway. Arrows are two-way because the pipeline did not curate directions.

reaction | equation | compartment | EC | gene rule | PMID
Biotinyl-5'-AMP:apo-[carboxylase] ligase (AMP-forming) | H(+) + AMP + Holo-[carboxylase] ⇌ biotinyl-5'-AMP + Apo-[carboxylase] | intracellular | 6.3.4.10, 6.3.4.11, 6.3.4.15, 6.3.4.9 | birA | -
biotin:CoA ligase (AMP-forming) | H(+) + ATP + biotin ⇌ diphosphate(3-) + biotinyl-5'-AMP | intracellular | 6.2.1.11, 6.3.4.10, 6.3.4.11, 6.3.4.15, 6.3.4.9 | birA | -
6-Carboxyhyxanoate:CoA ligase (AMP-forming) | diphosphate(3-) + AMP + pimeloyl-CoA(5-) ⇌ CoA + pimelate(2-) + ATP | intracellular | 6.2.1.14 | MetaCyc_GH86_77_MONOMER | -
7,8-Diaminononanoate:carbon-dioxide cyclo-ligase | 3 H(+) + dethiobiotin(1-) + ADP + phosphate ⇌ 7,8-diaminononanoate cation + CO(2) + ATP | intracellular | 6.3.3.3 | bioD or MetaCyc_GH86_79_MONOMER | -
6-Carboxyhexanoyl-CoA:L-alanine C-carboxyhexanoyltransferase (decarboxylating) | H(+) + L-alanine zwitterion + pimeloyl-CoA(5-) ⇌ 8-amino-7-oxononanoic acid zwitterion + CoA + CO(2) | intracellular | 2.3.1.47 | bioF or MetaCyc_GH86_77_MONOMER | -
S-Adenosyl-L-methionine:8-amino-7-oxononanoate aminotransferase | 8-amino-7-oxononanoic acid zwitterion + S-adenosyl-L-methionine ⇌ 7,8-diaminononanoate cation + S-adenosyl-4-methylthio-2-oxobutanoate | intracellular | 2.6.1.62 | bioA or MetaCyc_GH86_76_MONOMER | -
RXN-11484.c | 8-amino-7-oxononanoic acid zwitterion + CO(2) + holo-[acyl-carrier protein] ⇌ Pimelyl-[acyl-carrier protein] + L-alanine zwitterion | intracellular | 2.3.1.47 | bioF | -
pimelyl-[acyl-carrier protein] methyl ester hydrolase | Pimelyl-[acyl-carrier protein] + methanol ⇌ Pimelyl-[acyl-carrier protein] methyl ester + H2O | intracellular | 3.1.1.85 | bioH | -
pimelyl-[acyl-carrier protein]-methyl-ester:NADP+ oxidoreductase | H(+) + NADPH + Enoylpimeloyl-[acp] methyl ester ⇌ Pimelyl-[acyl-carrier protein] methyl ester + NADP(+) | intracellular | 1.3.1.10 | fabI | -
3-hydroxyglutaryl-[acp]-methyl-ester:NADP+ oxidoreductase | H(+) + NADPH + 3-Ketoglutaryl-[acp] methyl ester ⇌ NADP(+) + 3-Hydroxyglutaryl-[acp] methyl ester | intracellular | 1.1.1.100 | fabG or BDGL_000792 or BDGL_001338 or BDGL_001534 or fabG | -
3-hydroxyglutaryl-[acp]-methyl-ester hydro-lyase | H2O + Enoylglutaryl-[acp] methyl ester ⇌ 3-Hydroxyglutaryl-[acp] methyl ester | intracellular | 4.2.1.59 | fabZ | -
glutaryl-[acp]-methyl-ester:NADP+ oxidoreductase | H(+) + NADPH + Enoylglutaryl-[acp] methyl ester ⇌ NADP(+) + Glutaryl-[acp] methyl ester | intracellular | 1.3.1.10 | fabI | -
glutaryl-[acp]-methyl-ester:malonyl-[acyl-carrier protein] C-acyltransferase (decarboxylating) | CO(2) + holo-[acyl-carrier protein] + 3-Ketopimeloyl-[acp] methyl ester ⇌ carboxyacetyl-[acyl-carrier protein] + Glutaryl-[acp] methyl ester | intracellular | 2.3.1.179, 2.3.1.41 | fabB or oxsM or fabF | -
S-adenosyl-L-methionine:malonyl-CoA O-methyltransferase | H(+) + S-adenosyl-L-homocysteine + Malonyl-[acp] methyl ester ⇌ S-adenosyl-L-methionine + carboxyacetyl-[acyl-carrier protein] | intracellular | 2.1.1.197 | bioC | -
dethiobiotin:sulfur sulfurtransferase | 2 H(+) + dethiobiotin(1-) + 2 S-adenosyl-L-methionine + 2 e(-) + a sulfur acceptor ⇌ biotin + 2 5'-deoxyadenosine + 2 L-methionine zwitterion | intracellular | 2.8.1.6 | bioB | -
malonyl-[acyl-carrier protein]-methyl-ester:malonyl-[acyl-carrier protein] C-acyltransferase | CO(2) + holo-[acyl-carrier protein] + 3-Ketoglutaryl-[acp] methyl ester ⇌ carboxyacetyl-[acyl-carrier protein] + Malonyl-[acp] methyl ester | intracellular | 2.3.1.179, 2.3.1.41 | fabB or oxsM or fabF | -
3-hydroxypimeloyl-[acp]-methyl-ester:NADP+ oxidoreductase | H(+) + NADPH + 3-Ketopimeloyl-[acp] methyl ester ⇌ NADP(+) + 3-Hydroxypimeloyl-[acp] methyl ester | intracellular | 1.1.1.100 | fabG or BDGL_000792 or BDGL_001338 or BDGL_001534 or fabG | -
3-hydroxypimeloyl-[acp]-methyl-ester hydro-lyase | H2O + Enoylpimeloyl-[acp] methyl ester ⇌ 3-Hydroxypimeloyl-[acp] methyl ester | intracellular | 4.2.1.59 | fabZ | -